# Nitrogen cycle - Haloferax volcanii DS2
KEGG pathway hvo01310
Organism: Haloferax volcanii DS2 (Prokaryotes > Archaea > Methanobacteriota > Haloferax)
The steps and any description are KEGG's general ones. This genome's genes are matched to them by orthology.
Class: Pathway map

## Assimilatory nitrate reduction, nitrate => ammonia (module M00531, complete in this genome)
Step 1: Nitrate => Nitrite. Nitrite + Acceptor + H2O <=> Nitrate + Reduced acceptor (R00798, EC 1.7.99.-). Catalysed by nitrate reductase / nitrite oxidoreductase, alpha subunit: narG (HVO_B0164); nitrate reductase / nitrite oxidoreductase, beta subunit: narH (HVO_B0165); assimilatory nitrate reductase catalytic subunit: nasA (HVO_1908).
Step 2: Nitrite => Ammonia. Ammonia + 2 H2O + 6 Oxidized ferredoxin <=> Nitrite + 6 Reduced ferredoxin + 6 H+ (R00790, EC 1.7.7.1). Catalysed by ferredoxin-nitrite reductase: nirA1 (HVO_1788).

## Further reactions
Nitrite => Nitric oxide. Nitric oxide + H2O + Ferricytochrome c <=> Nitrite + Ferrocytochrome c + H+ (R00783, EC 1.7.2.1). Catalysed by nitrite reductase (NO-forming): nirK (HVO_2141).
Nitrite => Nitric oxide. Nitric oxide + H2O + Oxidized azurin <=> Nitrite + Reduced azurin + H+ (R00785, EC 1.7.2.1). Catalysed by nitrite reductase (NO-forming): nirK.
Nitric oxide => Nitrous oxide. 2 Nitric oxide + 2 Ferrocytochrome c + 2 H+ <=> Nitrous oxide + 2 Ferricytochrome c + H2O (R00294, EC 1.7.2.5). Catalysed by nitric oxide reductase subunit B: HVO_2147.
Nitrate => Nitrite. Nitrate + Hydroquinone <=> Nitrite + Quinone + H2O (R09497, EC 1.7.5.1). Catalysed by nitrate reductase / nitrite oxidoreductase, alpha subunit: narG; nitrate reductase / nitrite oxidoreductase, beta subunit: narH.

## Modules complete in this genome
Assimilatory nitrate reduction, nitrate => ammonia (M00531)
